sf301 (PaulineGHG/aucomana): guanosine nucleotides degradation II
Organism: an organism or community that the file does not name
3 reactions and 9 genes.

- GMP + H2O -> guanosine + phosphate in the cytosol. Guanosine 5'-monophosphate phosphohydrolase, encoded by (SF2367) or (SF4405) or (SF0425) or (SF2767).
- guanosine + H2O -> D-ribofuranose + guanine in the cytosol. guanosine hydrolase, encoded by (SF0027) or (SF2247).
- xanthine + H2O + NAD+ <-> urate + NADH + H+ in the cytosol. xanthine:NAD+ oxidoreductase, encoded by (SF2868) or (SF2869) or (SF2870).